AGORA2 Escherichia coli KTE146: Pyruvate metabolism
Organism: Escherichia coli KTE146
32 reactions and 66 genes.

1. L-Citramalyl-CoA hydro-lyase (3SCITMCOAHL)
   (3S)-citramalyl-CoA(5-) <=> H2O + itaconyl-CoA(5-)  (cytosol)
   Genes: A311_RS01380

2. aldehyde dehydrogenase (aminoacetaldehyde, nad[c]) (AACGLYDH), EC 1.2.1.3
   Aminoacetaldehyde + H2O + NAD+ <=> Glycine + 2 H+ + NADH  (cytosol)
   Genes: WP_001602435.1 or WP_001075662.1 or WP_000153502.1 or WP_001362511.1

3. (R)-Acetoin racemase (ACTNR)
   (R)-Acetoin <=> (S)-Acetoin  (cytosol)
   Genes: A311_RS03270 or WP_001603926.1

4. 2-Oxogluterate synthase (AKGS), EC 1.2.4.2, 1.8.1.4, 2.3.1.61
   CO2 + NADH + Succinyl-CoA => 2-Oxoglutarate + CoA + NAD+  (cytosol)
   Genes: A311_RS17905 or A311_RS17900

5. alcohol dehydrogenase (glycerol) (ALCD19), EC 1.1.1.1
   D-Glyceraldehyde + H+ + NADH <=> Glycerol + NAD+  (cytosol)
   Genes: WP_001058802.1 or A311_RS22020 or WP_001362455.1 or A311_RS14955 or A311_RS19720 or A311_RS13725 or A311_RS02105 or WP_000737350.1

6. Lactaldehyde Dehydrogenase (LCADi), EC 1.2.1.22
   H2O + (S)-lactaldehyde + NAD+ => 2 H+ + L-lactate + NADH  (cytosol)
   Genes: A311_RS02115 or A311_RS14040

7. S lactate acetaldehyde lyase formate forming (LACL)
   L-lactate => Acetaldehyde + Formate  (cytosol)
   Genes: A311_RS21565

8. acetaldehyde dehydrogenase (acetylating) (ACALD), EC 1.2.1.10
   Acetaldehyde + CoA + NAD+ <=> Acetyl-CoA + H+ + NADH  (cytosol)
   Genes: A311_RS08875 or A311_RS14955 or WP_001601722.1

9. Acetyl-CoA:carbon-dioxide ligase (ADP-forming) (ACCOACL), EC 6.4.1.2
   Acetyl-CoA + Carboxybiotin-carboxyl-carrier protein => Holocarboxylase (biotin covalent bound to Lys residue of apoC) + Malonyl-CoA  (cytosol)
   Genes: A311_RS09675 and A311_RS20540

10. Pyruvate-flavodoxin oxidoreductase (EC 1.2.7.-) (POR4), EC 1.2.7.1
   Acetyl-CoA + CO2 + Reduced ferredoxin <=> CoA + Oxidized ferredoxin + H+ + Pyruvate  (cytosol)
   Genes: A311_RS14120

11. 4-hydroxy-2-oxohexanoate pyruvate-lyase (propanal-forming) (HOHPL)
   Propanal + Pyruvate <=> 4-Hydroxy-2-oxohexanoate  (cytosol)
   Genes: WP_001013507.1 or A311_RS19590

12. D-Lactate Dehydrogenase (LDH_D), EC 1.1.1.28
   D-lactate + NAD+ <=> H+ + NADH + Pyruvate  (cytosol)
   Genes: (A311_RS10610 or WP_001602939.1 or A311_RS14105) or (A311_RS14105 or WP_001602939.1 or A311_RS10610)

13. pyruvate formate lyase (PFL), EC 2.3.1.54
   CoA + Pyruvate => Acetyl-CoA + Formate  (cytosol)
   Genes: (A311_RS17035 or A311_RS04520 or A311_RS00140) or (A311_RS00135 or A311_RS17030 or A311_RS16635)

14. phosphotransacetylase (PTAr), EC 2.3.1.8
   Acetyl-CoA + phosphate <=> Acetyl phosphate + CoA  (cytosol)
   Genes: WP_000086716.1 or WP_001603153.1 or A311_RS09770

15. acetate kinase (ACKr), EC 2.7.2.1
   Acetate + ATP <=> Acetyl phosphate + ADP  (cytosol)
   Genes: (A311_RS09775 or WP_000095707.1 or A311_RS04515) or A311_RS04515

16. acylphosphatase (2) (ACYP_2), EC 3.6.1.7
   Acetyl phosphate + H2O => Acetate + H+ + phosphate  (cytosol)
   Genes: A311_RS16310

17. Pyrophosphate:acetate phosphotransferase (PPIACPT)
   Acetate + Diphosphate => Acetyl phosphate + phosphate  (cytosol)
   Genes: A311_RS19755 or WP_001601820.1 or A311_RS18740 or WP_001601705.1

18. Formate-hydrogen lyase (FHL), EC 1.2.1.2, 1.12.1.2
   Formate + H+ => CO2 + Hydrogen  (cytosol)

19. pyruvate oxidase (POX), EC 1.2.2.2
   H2O + Pyruvate + Ubiquinone-8 => Acetate + CO2 + Ubiquinol-8  (cytosol)
   Genes: A311_RS16775

20. L-Lactate dehydrogenase, irreversible (L_LACD)
   2 Ferricytochrome c + L-lactate => 2 Ferrocytochrome C + 2 H+ + Pyruvate  (cytosol)
   Genes: A311_RS02030

21. L-Lactate dehydrogenase (ubiquinone) (L_LACD2), EC 1.1.2.3
   L-lactate + Ubiquinone-8 => Pyruvate + Ubiquinol-8  (cytosol)
   Genes: A311_RS02030

22. L-Lactate dehydrogenase (menaquinone) (L_LACD3), EC 1.1.2.3
   L-lactate + Menaquinone 8 => Menaquinol 8 + Pyruvate  (cytosol)
   Genes: A311_RS02030

23. Lactaldehyde reductase (glycolaldehyde) (LCAR2)
   glycolaldehyde + H+ + NADH <=> 1,2-Ethanediol + NAD+  (cytosol)
   Genes: A311_RS07095 or WP_000013588.1

24. Malic Enzyme (NADP) (ME2), EC 1.1.1.40
   L-malate + NADP+ => CO2 + NADPH + Pyruvate  (cytosol)
   Genes: A311_RS08835 or WP_001603157.1

25. Dihydroxyacetone phosphotransferase (DHAPT), EC 2.7.1.121
   glycerone + Phosphoenolpyruvate => Dihydroxyacetone phosphate + Pyruvate  (cytosol)
   Genes: A311_RS15155 or A311_RS15155 or A311_RS15155 or A311_RS15150 or A311_RS15155 or A311_RS15145

26. Methylglyoxal Synthase (MGSA), EC 4.2.3.3
   Dihydroxyacetone phosphate => methylglyoxal + phosphate  (cytosol)
   Genes: WP_000424181.1 or A311_RS16335

27. Lactoylglutathione Lyase (LGTHL), EC 4.4.1.5
   Reduced glutathione + methylglyoxal => (R)-S-lactoylglutathionate(1-)  (cytosol)
   Genes: WP_001237796.1 or A311_RS12980

28. Hydroxyacylglutathione Hydrolase (GLYOX), EC 3.1.2.6
   H2O + (R)-S-lactoylglutathionate(1-) => Reduced glutathione + H+ + D-lactate  (cytosol)
   Genes: A311_RS20415 or WP_001601585.1

29. D-Lactate dehydrogenase irreversible (D_LACD), EC 1.1.2.4, 1.1.2.5
   2 Ferricytochrome c + D-lactate => 2 Ferrocytochrome C + 2 H+ + Pyruvate  (cytosol)
   Genes: A311_RS14105 or A311_RS10610 or WP_001602939.1

30. D-lactate dehydrogenase (LDH_D2), EC 1.1.2.4
   D-lactate + Ubiquinone-8 => Pyruvate + Ubiquinol-8  (cytosol)
   Genes: A311_RS10610 or WP_001602939.1 or A311_RS14105

31. phosphoenolpyruvate carboxylase (PPC), EC 4.1.1.31
   CO2 + H2O + Phosphoenolpyruvate => H+ + Oxaloacetate + phosphate  (cytosol)
   Genes: A311_RS00115 or WP_001005579.1

32. Pyrophosphate:oxaloacetate carboxy-lyase (transphosphorylating) (PPIOAACL)
   Oxaloacetate + Diphosphate => CO2 + Phosphoenolpyruvate + phosphate  (cytosol)
   Genes: A311_RS06345 or WP_001603465.1